One subsystem of SRR9205875.asm1 (Gibbons-Lab/2021_microbiome_course_data), a genome-scale metabolic model of an organism or community that the file does not name: 15 reactions and 22 genes.
The model file names no subsystems; reactions are grouped by the subsystem or pathway that their identifiers have in BiGG, VMH, KEGG or MetaCyc, so a group may be only a fragment of its pathway.

1. FRD, EC 1.3.5.1
   FADH2 + Fumarate → FAD + Succinate  (cytosol)
   Genes: k141_1325_8

2. Succinyl-CoA synthetase (ADP-forming), EC 6.2.1.5
   ATP + CoA + Succinate ⇌ ADP + Phosphate + Succinyl-CoA  (cytosol)
   Genes: k141_1325_4

3. Fumarate reductase
   Fumarate + Menaquinol 8 → Menaquinone 8 + Succinate  (cytosol)
   Genes: k141_1325_8

4. Fumarate reductase, EC 1.3.99.1
   2-Demethylmenaquinol 8 + Fumarate → 2-Demethylmenaquinone 8 + Succinate  (cytosol)
   Genes: k141_1325_8

5. Fumarase, EC 4.2.1.2
   Fumarate + H2O ⇌ L-Malate  (cytosol)
   Genes: k141_1331_2 or k141_55_5 or k141_65_6

6. Malate dehydrogenase, EC 1.1.1.299, 1.1.1.37
   L-Malate + NAD+ ⇌ H+ + NADH + Oxaloacetate  (cytosol)
   Genes: k141_1291_2 or k141_39_2 or k141_978_27

7. Citrate synthase, EC 2.3.3.1, 2.3.3.16, 2.3.3.3
   Acetyl-CoA + H2O + Oxaloacetate → Citrate + CoA + H+  (cytosol)
   Genes: k141_1015_2 or k141_1549_20

8. Aconitate hydratase, EC 4.2.1.3
   Citrate ⇌ Isocitrate  (cytosol)
   Genes: k141_1549_22 or k141_926_1 or (k141_1253_5 and k141_539_2)

9. Aconitase (half-reaction B, Isocitrate hydro-lyase), EC 4.2.1.3
   Cis-Aconitate + H2O ⇌ Isocitrate  (cytosol)
   Genes: k141_1549_22 or k141_926_1

10. Isocitrate dehydrogenase (NADP), EC 1.1.1.42
   Isocitrate + NADP+ ⇌ 2-Oxoglutarate + CO2 + NADPH  (cytosol)
   Genes: k141_1549_21

11. 2-Oxogluterate dehydrogenase, EC 1.2.1.52, 1.2.4.2, 1.8.1.4, 2.3.1.61
   2-Oxoglutarate + CoA + NAD+ → CO2 + NADH + Succinyl-CoA  (cytosol)
   Genes: k141_1325_6 or k141_367_22 or k141_404_77

12. MNXR84838
   2-Oxoglutarate + CoA + 2 Oxidized ferredoxin → CO2 + 2 Reduced ferredoxin + H+ + Succinyl-CoA  (cytosol)
   Genes: k141_963_5 and k141_963_6

13. 2 oxoglutarate decarboxylase, EC 4.1.1.71
   2-Oxoglutarate + H+ → CO2 + Succinic semialdehyde  (cytosol)
   Genes: k141_404_103

14. Aconitase (half-reaction A, Citrate hydro-lyase), EC 4.2.1.3
   Citrate ⇌ Cis-Aconitate + H2O  (cytosol)
   Genes: k141_1549_22 or k141_926_1

15. Succinate dehydrogenase, EC 1.3.5.1
   FADH2 + Fumarate → FAD + Succinate  (cytosol)
   Genes: k141_1325_8 or k141_214_16

Genes: k141_1549_22, k141_926_1, k141_1253_5, k141_539_2, k141_1325_6, k141_367_22, k141_404_77, k141_1015_2, k141_1549_20, k141_1325_8, k141_1331_2, k141_55_5, k141_65_6, k141_1549_21, k141_963_5, k141_963_6, k141_1291_2, k141_39_2, k141_978_27, k141_404_103, k141_214_16, k141_1325_4

Subsystem: Citric Acid Cycle